One subsystem of P2_A4 (Mvgnu/glyclact), a genome-scale metabolic model of an organism or community that the file does not name: 4 reactions and 4 genes.
The model file names no subsystems; reactions are grouped by the subsystem or pathway that their identifiers have in BiGG, VMH, KEGG or MetaCyc, so a group may be only a fragment of its pathway.

- Dehydroglycine + H2O + H+ → Glyoxylate + Ammonium in the cytosol. Dehydroglycine Hydratase, spontaneous (no gene).
- Glyoxylate + H+ + NADH → Glycolate + NAD+ in the cytosol. Glycolate dehydrogenase (NAD) (EC 1.1.1.26, 1.1.1.29, 1.1.1.79), encoded by OOCKOHEF_01494 or OOCKOHEF_03246.
- Glyoxylate + H+ + NADPH → Glycolate + NADP+ in the cytosol. Glycolate dehydrogenase (NADP) (EC 1.1.1.79), encoded by OOCKOHEF_01494 or OOCKOHEF_03246.
- ATP + (R)-Glycerate → 3-Phospho-D-glycerate + ADP + H+ in the cytosol. Glycerate kinase (EC 2.7.1.31), encoded by OOCKOHEF_00788 or OOCKOHEF_01135.

Subsystem: Glyoxylate Metabolism